A KEGG organism pathway
Organism: Agathobacter rectalis M104/1 (Prokaryotes > Bacteria > Clostridia > Agathobacter)
Derived from the reference map by orthology, which does not show that the pathway is active here.

Reaction sequence 1:
(1) D-Fructose 6-phosphate => D-Glucosamine 6-phosphate. L-Glutamine + D-Fructose 6-phosphate <=> L-Glutamate + D-Glucosamine 6-phosphate (R00768, EC 2.6.1.16). Catalysed by glutamine---fructose-6-phosphate transaminase (isomerizing): ERE_22520.
(2) D-Glucosamine 6-phosphate => alpha-D-Glucosamine 1-phosphate. alpha-D-Glucosamine 1-phosphate <=> D-Glucosamine 6-phosphate (R02060, EC 5.4.2.10). Catalysed by phosphoglucosamine mutase: ERE_09060.
(3) alpha-D-Glucosamine 1-phosphate => N-Acetyl-alpha-D-glucosamine 1-phosphate. Acetyl-CoA + alpha-D-Glucosamine 1-phosphate <=> CoA + N-Acetyl-alpha-D-glucosamine 1-phosphate (R05332, EC 2.3.1.157). Catalysed by bifunctional UDP-N-acetylglucosamine pyrophosphorylase / glucosamine-1-phosphate N-acetyltransferase: ERE_31610.
(4) N-Acetyl-alpha-D-glucosamine 1-phosphate => UDP-N-acetyl-alpha-D-glucosamine. UTP + N-Acetyl-alpha-D-glucosamine 1-phosphate <=> Diphosphate + UDP-N-acetyl-alpha-D-glucosamine (R00416, EC 2.7.7.23). Catalysed by UDP-N-acetylglucosamine/UDP-N-acetylgalactosamine diphosphorylase: ERE_08640; bifunctional UDP-N-acetylglucosamine pyrophosphorylase / glucosamine-1-phosphate N-acetyltransferase: ERE_31610.
(5) UDP-N-acetyl-alpha-D-glucosamine => UDP-N-acetyl-3-(1-carboxyvinyl)-D-glucosamine. Phosphoenolpyruvate + UDP-N-acetyl-alpha-D-glucosamine <=> UDP-N-acetyl-3-(1-carboxyvinyl)-D-glucosamine + Orthophosphate (R00660, EC 2.5.1.7). Catalysed by UDP-N-acetylglucosamine 1-carboxyvinyltransferase: ERE_24940.
(6) UDP-N-acetyl-3-(1-carboxyvinyl)-D-glucosamine => UDP-N-acetylmuramate. UDP-N-acetylmuramate + NAD+ <=> UDP-N-acetyl-3-(1-carboxyvinyl)-D-glucosamine + NADH + H+ (R03191, EC 1.3.1.98). Catalysed by UDP-N-acetylmuramate dehydrogenase: ERE_22910. Alternatively: UDP-N-acetylmuramate + NADP+ <=> UDP-N-acetyl-3-(1-carboxyvinyl)-D-glucosamine + NADPH + H+ (R03192, EC 1.3.1.98). Catalysed by UDP-N-acetylmuramate dehydrogenase: ERE_22910.

Reaction sequence 2:
(1) D-Glucose 1-phosphate => dTDP-glucose. dTTP + D-Glucose 1-phosphate <=> Diphosphate + dTDP-glucose (R02328, EC 2.7.7.24). Catalysed by glucose-1-phosphate thymidylyltransferase: ERE_08970.
(2) dTDP-glucose => dTDP-4-oxo-6-deoxy-D-glucose. dTDP-glucose <=> dTDP-4-oxo-6-deoxy-D-glucose + H2O (R06513, EC 4.2.1.46). Catalysed by dTDP-glucose 4,6-dehydratase: ERE_08960.
(3) dTDP-4-oxo-6-deoxy-D-glucose <=> dTDP-4-dehydro-beta-L-rhamnose (R06514, EC 5.1.3.13). Catalysed by dTDP-4-dehydrorhamnose 3,5-epimerase: ERE_08940.
(4) dTDP-4-dehydro-beta-L-rhamnose => dTDP-L-rhamnose. dTDP-L-rhamnose + NADP+ <=> dTDP-4-dehydro-beta-L-rhamnose + NADPH + H+ (R02777, EC 1.1.1.133). Catalysed by dTDP-4-dehydrorhamnose reductase: ERE_08950.

Reaction sequence 3:
(1) alpha-D-Galactose => alpha-D-Galactose 1-phosphate. ATP + alpha-D-Galactose <=> ADP + alpha-D-Galactose 1-phosphate (R01092, EC 2.7.1.6). Catalysed by galactokinase: ERE_17820.
(2) alpha-D-Galactose 1-phosphate => UDP-alpha-D-galactose. UDP-glucose + alpha-D-Galactose 1-phosphate <=> D-Glucose 1-phosphate + UDP-alpha-D-galactose (R00955, EC 2.7.7.12). Catalysed by UDPglucose--hexose-1-phosphate uridylyltransferase: ERE_17810.

Reaction sequence 4:
(1) UDP-glucose <=> UDP-alpha-D-galactose (R00291, EC 5.1.3.2). Catalysed by UDP-glucose 4-epimerase: ERE_29600.
(2) UDP-alpha-D-galactose <=> UDP-alpha-D-galactofuranose (R00505, EC 5.4.99.9). Catalysed by UDP-galactopyranose mutase: ERE_08990.

Reaction sequence 5 (genes listed for only part of it):
(1) alpha-D-Glucose => alpha-D-Glucose 6-phosphate. ATP + alpha-D-Glucose <=> ADP + alpha-D-Glucose 6-phosphate (R01786, EC 2.7.1.2). Catalysed by glucokinase: ERE_11290.
(2) alpha-D-Glucose 6-phosphate => D-Glucose 1-phosphate. D-Glucose 1-phosphate <=> alpha-D-Glucose 6-phosphate (R00959, EC 5.4.2.2). Catalysed by phosphoglucomutase: ERE_08670.
(3) D-Glucose 1-phosphate => UDP-glucose. Reaction R00289. No gene is listed for this step.

Further reactions:
- N-Acetyl-alpha-D-galactosamine 1-phosphate => UDP-N-acetyl-D-galactosamine. UTP + N-Acetyl-alpha-D-galactosamine 1-phosphate <=> Diphosphate + UDP-N-acetyl-D-galactosamine (R10183, EC 2.7.7.83). Catalysed by UDP-N-acetylglucosamine/UDP-N-acetylgalactosamine diphosphorylase: ERE_08640.
- 3-Deoxy-D-manno-octulosonate 8-phosphate => 3-Deoxy-D-manno-octulosonate. 3-Deoxy-D-manno-octulosonate 8-phosphate + H2O <=> 3-Deoxy-D-manno-octulosonate + Orthophosphate (R03350, EC 3.1.3.45). Catalysed by 3-deoxy-D-manno-octulosonate 8-phosphate phosphatase (KDO 8-P phosphatase): ERE_05920.
- D-Glucose 1-phosphate => ADP-glucose. ATP + D-Glucose 1-phosphate <=> Diphosphate + ADP-glucose (R00948, EC 2.7.7.27). Catalysed by glucose-1-phosphate adenylyltransferase: ERE_25020, ERE_25030, ERE_31000, ERE_31010.
- alpha-D-Glucose 6-phosphate <=> D-Fructose 6-phosphate (R13199, EC 5.3.1.9). Catalysed by glucose-6-phosphate isomerase: ERE_04380.
- UDP-L-arabinose <=> UDP-L-arabinofuranose (R09009, EC 5.4.99.9). Catalysed by UDP-galactopyranose mutase: ERE_08990.
- D-Fructose => D-Fructose 6-phosphate. ATP + D-Fructose <=> ADP + D-Fructose 6-phosphate (R00760, EC 2.7.1.4). Catalysed by fructokinase: ERE_03900, ERE_04660, ERE_17280.

The pathway described above: Biosynthesis of nucleotide sugars - Agathobacter rectalis M104/1
KEGG pathway era01250
Class: Pathway map

Modules complete in this genome:
- UDP-Gal biosynthesis, Gal => UDP-Gal (M00554)
- dTDP-L-Rha biosynthesis, Glc-1P => dTDP-L-Rha (M00793)
- UDP-GlcNAc biosynthesis, prokaryotes, Fru-6P => UDP-GlcNAc (M00909)
- UDP-MurNAc biosynthesis, Fru-6P => UDP-MurNAc (M00995)
- UDP-Galf biosynthesis, UDP-Glc => UDP-Galf (M01004)
